One subsystem of AGORA2 Streptococcus oralis SK610, a genome-scale metabolic model of Streptococcus oralis SK610, version 2.01: 5 reactions and 4 genes.

reaction | equation | compartment | EC | gene rule | PMID
Chloramphenicol Microbiota nitroreduction | Chloramphenicol + proton + Nicotinamide adenine dinucleotide phosphate - reduced <-> Water + Nicotinamide adenine dinucleotide phosphate + Nitrosochloramphenicol | cytosol | - | 1095741.3.1316.peg | -
Clonazepam Microbiota nitroreduction | Clonazepam + 3 proton + 3 Nicotinamide adenine dinucleotide phosphate - reduced <-> 7-Aminoclonazepam + 2 Water + 3 Nicotinamide adenine dinucleotide phosphate | cytosol | - | 1095741.3.1316.peg | -
Cytidine Deaminase (Gemcitabine) | Gemcitabine + Water + proton -> 2,2-Difluorodeoxyuridine + Ammonium | cytosol | - | 1095741.3.678.peg | -
B-Galactosidase (Lactulose), Extracellular | Water + Lactulose -> D-Fructose + D-Galactose | extracellular space | - | 1095741.3.1613_8.peg or 1095741.3.1751_8.peg | -
Nitrazepam Microbiota nitroreduction | 3 proton + 3 Nicotinamide adenine dinucleotide phosphate - reduced + Nitrazepam, Benzalin, Neozepam <-> 7-Amino Nitrozepam + 2 Water + 3 Nicotinamide adenine dinucleotide phosphate | cytosol | - | 1095741.3.1316.peg | -

Subsystem: Drug metabolism